noradrenaline and adrenaline degradation in an organism or community that the file does not name
Subsystem of Prokaryote_Universal (emmamglass/reconstructor), a genome-scale metabolic model of an organism or community that the file does not name. It holds 5 reactions.
The model file names no subsystems; reactions are grouped by the subsystem or pathway that their identifiers have in BiGG, VMH, KEGG or MetaCyc, so a group may be only a fragment of its pathway.

1. 3,4-dihydroxyphenylglycol dehydrogenase, EC 1.1.1.1
   NAD + 3-Methoxy-4-hydroxyphenylethyleneglycol ⇌ NADH + H+ + 3-Methoxy-4-hydroxyphenylglycolaldehyde  (cytosol)

2. 3,4-dihydroxyphenylglycol dehydrogenase, EC 1.1.1.1
   NAD + 3-Methoxy-4-hydroxyphenylethyleneglycol ⇌ NADH + H+ + 3-Methoxy-4-hydroxyphenylglycolaldehyde  (cytosol)

3. 3,4-dihydroxyphenylglycol dehydrogenase, EC 1.1.1.1
   NAD + 3-Methoxy-4-hydroxyphenylethyleneglycol ⇌ NADH + H+ + 3-Methoxy-4-hydroxyphenylglycolaldehyde  (cytosol)

4. 3,4-dihydroxyphenylglycol dehydrogenase, EC 1.1.1.1
   NAD + 3-Methoxy-4-hydroxyphenylethyleneglycol ⇌ NADH + H+ + 3-Methoxy-4-hydroxyphenylglycolaldehyde  (cytosol)

5. 3,4-dihydroxyphenylglycol dehydrogenase, EC 1.1.1.1
   NAD + 3-Methoxy-4-hydroxyphenylethyleneglycol ⇌ NADH + H+ + 3-Methoxy-4-hydroxyphenylglycolaldehyde  (cytosol)